One subsystem of Lactobacillus reuteri strain KLR3004 (Tjmoutinho/Lactobacillus), a genome-scale metabolic model of Limosilactobacillus reuteri: 7 reactions and 4 genes.
The model file names no subsystems; reactions are grouped by the subsystem or pathway that their identifiers have in BiGG, VMH, KEGG or MetaCyc, so a group may be only a fragment of its pathway.

- ATP + L-Lysine + UDP-N-acetylmuramoyl-L-alanyl-D-glutamate <-> ADP + Phosphate + H+ + UDP-N-acetylmuramoyl-L-alanyl-D-glutamyl-L-lysine in the cytosol. UDP-N-acetylmuramoyl-L-alanyl-D-glutamate:L-lysine gamma-ligase (ADP-forming) (EC 6.3.2.7), encoded by 1598_._301_._peg_._1037.
- H2O + Bactoprenyl diphosphate -> Phosphate + 2 H+ + Undecaprenylphosphate in the cytosol. Undecaprenyl-diphosphate phosphohydrolase (EC 3.6.1.27), no gene assigned.
- Undecaprenylphosphate + UDPMurAc(oyl-L-Ala-D-gamma-Glu-L-Lys-D-Ala-D-Ala) <-> UMP + MurAc(oyl-L-Ala-D-gamma-Glu-L-Lys-D-Ala-D-Ala)-diphospho- undecaprenol in the cytosol. UDPMurAc(oyl-L-Ala-D-gamma-Glu-L-Lys-D-Ala-D-Ala):undecaprenyl-phosphate phospho-N-acetylmuramoyl-pentapeptide-transferase (EC 2.7.8.13), encoded by 1598_._301_._peg_._492.
- Undecaprenylphosphate + UDP-N-acetylmuramoyl-L-alanyl-D-glutamyl-6-carboxy-L-lysyl-D-alanyl- D-alanine <-> UMP + Undecaprenyl-diphospho-N-acetylmuramoyl-L-alanyl-D-glutamyl-meso-2-6-diaminopimeloyl-D-alanyl-D-alanine in the cytosol. UDP-N-acetylmuramoyl-L-alanyl-gamma-D-glutamyl-meso-2,6-diaminopimeloyl-D-alanyl-D-alanine:undecaprenyl-phosphate phospho-N-acetylmuramoyl-pentapeptide-transferase (EC 2.7.8.13), encoded by 1598_._301_._peg_._492.
- UDP-N-acetylglucosamine + Undecaprenyl-diphospho-N-acetylmuramoyl-L-alanyl-D-glutamyl-meso-2-6-diaminopimeloyl-D-alanyl-D-alanine <-> UDP + Undecaprenyl-diphospho-N-acetylmuramoyl--N-acetylglucosamine-L-ala-D-glu-meso-2-6-diaminopimeloyl-D-ala-D-ala in the cytosol. UDP-N-acetyl-D-glucosamine:undecaprenyl-diphospho-N-acetylmuramoyl-L-alanyl-gamma-D-glutamyl-meso-2,6-diaminopimeloyl-D-alanyl-D-alanine 4-beta-N-acetylglucosaminlytransferase (EC 2.4.1.227), encoded by 1598_._301_._peg_._490.
- UDP-N-acetylglucosamine + MurAc(oyl-L-Ala-D-gamma-Glu-L-Lys-D-Ala-D-Ala)-diphospho- undecaprenol <-> UDP + Undecaprenyl-diphospho-N-acetylmuramoyl-(N-acetylglucosamine)-L-alanyl-gamma-D-glutamyl-L-lysyl-D-alanyl-D-alanine in the cytosol. UDP-N-acetyl-D-glucosamine:N-acetyl-alpha-D-muramyl(oyl-L-Ala-gamma-D-Glu-L-Lys-D-Ala-D-Ala)-diphosphoundecaprenol 4-beta-N-acetylglucosaminlytransferase (EC 2.4.1.227), encoded by 1598_._301_._peg_._490.
- ATP + NH3 + Undecaprenyl-diphospho-N-acetylmuramoyl-(N-acetylglucosamine)-L-alanyl-gamma-D-glutamyl-L-lysyl-D-alanyl-D-alanine -> ADP + Phosphate + H+ + Undecaprenyl-diphospho-N-acetylmuramoyl-(N-acetylglucosamine)-L-alanyl-D-isoglutaminyl-L-lysyl-D-alanyl-D-alanine in the cytosol. Undecaprenyl-diphospho-N-acetylmuramoyl-(N-acetylglucosamine)-L-alanyl-gamma-D-glutamyl-L-lysyl-D-alanyl-D-alanine:ammonia ligase (ADP-forming) (EC 6.3.5.-), encoded by 1598_._301_._peg_._1045.

Genes: 1598_._301_._peg_._490, 1598_._301_._peg_._492, 1598_._301_._peg_._1037, 1598_._301_._peg_._1045

Subsystem: Peptidoglycan biosynthesis